NAD metabolism in an organism or community that the file does not name
Subsystem of Lactobacillus sakei subsp sakei DSM 20017 JCM 1157 (complicatedZ/CGP), a genome-scale metabolic model of an organism or community that the file does not name. It holds 9 reactions and 6 genes.

1. NAD Kinase (NADK), EC 2.7.1.23
   ATP + NAD+ → ADP + H+ + NADP+  (cytosol)
   Genes: LEUCM_RS05085

2. NAD kinase (dTTP) (NADK2), EC 2.7.1.23
   dTTP + NAD+ → dTDP + H+ + NADP+  (cytosol)
   Genes: LEUCM_RS05085

3. Purine-Nucleoside Phosphorylase (PNP), EC 2.4.2.-, 2.4.2.1
   phosphate + N-Ribosylnicotinamide ⇌ H+ + Nicotinamide + alpha-D-Ribose 1-phosphate  (cytosol)
   Genes: LEUCM_RS08175

4. nicotinamidase (NNAM), EC 3.5.1.19
   H2O + Nicotinamide → Nicotinate + Ammonium  (cytosol)
   Genes: LEUCM_RS03470

5. NAPRTase (NAPRT), EC 2.4.2.11
   H+ + Nicotinate + 5-Phospho-alpha-D-ribose 1-diphosphate → Nicotinate D-ribonucleotide + Diphosphate  (cytosol)
   Genes: LEUCM_RS04415

6. Nicotinate-Nucleotide Adenylyltransferase (NNATr), EC 2.7.7.1, 2.7.7.18
   ATP + H+ + Nicotinate D-ribonucleotide → Deamino-NAD+ + Diphosphate  (cytosol)
   Genes: LEUCM_RS05345

7. NAD synthase (nh3) (NADS1), EC 6.3.1.5, 6.3.5.1
   ATP + Deamino-NAD+ + Ammonium → AMP + H+ + NAD+ + Diphosphate  (cytosol)
   Genes: LEUCM_RS04420

8. Nicotinate-nucleotide dimethylbenzimidazole phosphoribosyltransferase (NNDMBRT), EC 2.4.2.21
   5,6-Dimethylbenzimidazole + Nicotinate D-ribonucleotide → N1-(5-Phospho-alpha-D-ribosyl)-5,6-dimethylbenzimidazole + H+ + Nicotinate  (cytosol)

9. nucleotide phosphatase (NP1_r), EC 2.4.2.1
   H+ + Nicotinate + alpha-D-Ribose 1-phosphate ⇌ Nicotinate D-ribonucleoside + phosphate  (cytosol)
   Genes: LEUCM_RS08175